fatty acid elongation -- saturated in an organism or community that the file does not name
Subsystem of HOT1A3_Union_nogap_model_SEED_model (wosnat/HOT1A3-model), a genome-scale metabolic model of an organism or community that the file does not name. It holds 3 reactions and 6 genes.
The model file names no subsystems; reactions are grouped by the subsystem or pathway that their identifiers have in BiGG, VMH, KEGG or MetaCyc, so a group may be only a fragment of its pathway.

- 3-Hydroxy-octanoyl-ACPs => H2O + (2E)-Octenoyl-[acp] in the cytosol_0. (3R)-3-hydroxyoctanoyl-[acyl-carrier protein] hydro-lyase (oct-2-enoyl-[acyl-carrier protein]-forming) (EC 4.2.1.59), encoded by ACZ81_RS04880 or ACZ81_RS10285.
- O-(S-3R-hydroxyoctadecanoylpantetheine-4'-phosphoryl)-L-serine residue => H2O + (2E)-Octadecenoyl-[acp] in the cytosol_0. 3-hydroxystearoyl-[acyl-carrier protein] dehydratase (EC 4.2.1.59), encoded by ACZ81_RS10285 or ACZ81_RS04880.
- NADP + O-(S-3R-hydroxyoctadecanoylpantetheine-4'-phosphoryl)-L-serine residue <=> NADPH + H+ + 3-Oxostearoyl-[acp] in the cytosol_0. 3-oxo-stearoyl-[acyl-carrier protein] reductase (EC 1.1.1.100), encoded by ACZ81_RS05950 or ACZ81_RS08565 or ACZ81_RS07930 or ACZ81_RS12200.

Genes: ACZ81_RS04880, ACZ81_RS10285, ACZ81_RS05950, ACZ81_RS08565, ACZ81_RS07930, ACZ81_RS12200